Porphyrin and chlorophyll metabolism in Lactobacillus crispatus
Subsystem of Lactobacillus crispatus strain UMNLC24 (Tjmoutinho/Lactobacillus), a genome-scale metabolic model of Lactobacillus crispatus. It holds 24 reactions and 1 gene.
The model file names no subsystems; reactions are grouped by the subsystem or pathway that their identifiers have in BiGG, VMH, KEGG or MetaCyc, so a group may be only a fragment of its pathway.

reaction | equation | compartment | EC | gene rule | PMID
L-Glutamate:tRNA(Glu) ligase (AMP-forming) | ATP + L-Glutamate + tRNA-Glu → PPi + AMP + H+ + L-Glutamyl-tRNA-Glu | cytosol | 6.1.1.17, 6.1.1.24 | 47770__SBML_DOTWSBML_DOT__peg_._607 | -
protoheme ferro-lyase (protoporphyrin-forming) | Heme + 2 H+ → Protoporphyrin + Fe2+ | cytosol | 4.99.1.1 | - | -
Protoporphyrinogen-IX:oxygen oxidoreductase | 6 H2O + 2 Protoporphyrin → 3 O2 + 2 ProtoporphyrinogenIX | cytosol | 1.3.3.4 | - | -
Coproporphyrinogen:oxygen oxidoreductase(decarboxylating) | 2 H2O + 2 CO2 + ProtoporphyrinogenIX → O2 + 2 H+ + CoproporphyrinogenIII | cytosol | 1.3.3.3 | - | -
Uroporphyrinogen-III carboxy-lyase | 4 CO2 + CoproporphyrinogenIII → 4 H+ + UroporphyrinogenIII | cytosol | 4.1.1.37 | - | -
S-Adenosyl-L-methionine:uroporphyrin-III C-methyltransferase | 2 S-Adenosyl-L-methionine + UroporphyrinogenIII → 2 S-Adenosyl-homocysteine + H+ + Precorrin 2 | cytosol | 2.1.1.107 | - | -
cobalt-precorrin-4 methyltransferase | S-Adenosyl-homocysteine + H+ + Cobalt-precorrin 5 → S-Adenosyl-L-methionine + Cobalt-precorrin 4 | cytosol | 2.1.1.133 | - | -
precorrin-3B C17-methyltransferase | S-Adenosyl-homocysteine + Cobalt-precorrin 4 → S-Adenosyl-L-methionine + Cobalt-precorrin 3 | cytosol | 2.1.1.131 | - | -
S-Adenosyl-L-methionine:uroporphyrin-III C-methyltransferase | NAD + Precorrin 2 → NADH + 2 H+ + Sirohydrochlorin | cytosol | 1.3.1.76 | - | -
S-Adenosyl-L-methionine:uroporphyrin-III C-methyltransferase | Sirohydrochlorin + Fe2+ → 2 H+ + Siroheme | cytosol | 4.99.1.4 | - | -
Nicotinate-nucleotide:dimethylbenzimidazole phospho-D-ribosyltransferase | Nicotinate ribonucleotide + Dimethylbenzimidazole → H+ + Niacin + alpha-Ribazole 5'-phosphate | cytosol | 2.4.2.21 | - | -
alpha-ribazole 5-phosphate phosphatase | H2O + alpha-Ribazole 5'-phosphate → Phosphate + alpha-Ribazole | cytosol | 3.1.3.73 | - | -
Adenosylcobalamin 5'-phosphate synthase | alpha-Ribazole + Adenosylcobinamide-GDP → H+ + GMP + Calomide | cytosol | 2.7.8.26 | - | -
ATP:cobinamide Cobeta-adenosyltransferase | ATP + H+ + Cobinamide → Triphosphate + Adenosyl cobinamide | cytosol | 2.5.1.17 | - | -
ATP:cob(I)yrinic acid-a,c-diamide Cobeta-adenosyltransferase | Triphosphate + Adenosyl cobyrinate diamide → ATP + H+ + Cob(I)yrinate diamide | cytosol | 2.5.1.17 | - | -
adenosylcobinamide amidohydrolase | H2O + Adenosyl cobinamide → 1-Aminopropan-2-ol + Adenosylcobyric acid | cytosol | 3.5.1.90 | - | -
adenosylcobyric acid synthase (glutamine-hydrolysing) | 4 ADP + 4 Phosphate + 4 L-Glutamate + 4 H+ + Adenosylcobyric acid → 4 H2O + 4 ATP + 4 L-Glutamine + Adenosyl cobyrinate diamide | cytosol | 6.3.5.10 | - | -
Adenosyl cobinamide kinase | ATP + Adenosyl cobinamide → ADP + H+ + Adenosyl cobinamide phosphate | cytosol | 2.7.1.156 | - | -
Adenosyl cobinamide phosphate guanyltransferase | GTP + Adenosyl cobinamide phosphate → PPi + H+ + Adenosylcobinamide-GDP | cytosol | 2.7.7.62 | - | -
cobyrinate:L-glutamine amido-ligase (ADP-forming) | 2 ADP + 2 Phosphate + 2 L-Glutamate + 2 H+ + Cob(II)yrinate diamide → 2 H2O + 2 ATP + 2 L-Glutamine + Cobyrinate | cytosol | 6.3.5.11 | - | -
precorrin-8X methylmutase | Cobyrinate → 2 H+ + Cobalt-precorrin 8 | cytosol | 5.4.1.2, 5.4.99.60 | - | -
precorrin-6A reductase | NADP + Cobalt-precorrin 6B → NADPH + H+ + Cobalt-precorrin 6 | cytosol | 1.3.1.54 | - | -
sirohydrochlorin cobalt-lyase | 2 H+ + Cobalt-precorrin 2 → Co2+ + Sirohydrochlorin | cytosol | 4.99.1.3 | - | -
Fe(II):oxygen oxidoreductase | 2 H2O + 4 fe3 → O2 + 4 H+ + 4 Fe2+ | cytosol | 1.16.3.1 | - | -